# Pinene, camphor and geraniol degradation - Elizabethkingia sp. M8
KEGG pathway eliz00907
Organism: Elizabethkingia sp. M8 (Prokaryotes > Bacteria > Bacteroidota > Elizabethkingia)
Projected from a reference pathway through KEGG orthologs, so not all of it need apply to this organism.
Class: Metabolism > Metabolism of terpenoids and polyketides

[Reactions]
- 3-Hydroxy-3-(4-methylpent-3-en-1-yl)glutaryl-CoA => 7-Methyl-3-oxo-6-octenoyl-CoA. 3-Hydroxy-3-(4-methylpent-3-en-1-yl)glutaryl-CoA <=> 7-Methyl-3-oxo-6-octenoyl-CoA + Acetate (R08090, EC 4.1.3.4). Catalysed by hydroxymethylglutaryl-CoA lyase: JCR23_09485.
- 7-Methyl-3-oxo-6-octenoyl-CoA => 5-Methylhex-4-enoyl-CoA. 7-Methyl-3-oxo-6-octenoyl-CoA + CoA <=> 5-Methylhex-4-enoyl-CoA + Acetyl-CoA (R08091, EC 2.3.1.16). Catalysed by acetyl-CoA acyltransferase: JCR23_00170.
- 3-Hydroxy-5-methylhex-4-enoyl-CoA => 5-Methyl-3-oxo-4-hexenoyl-CoA. 3-Hydroxy-5-methylhex-4-enoyl-CoA + NAD+ <=> 5-Methyl-3-oxo-4-hexenoyl-CoA + NADH + H+ (R08094, EC 1.1.1.35). Catalysed by 3-hydroxyacyl-CoA dehydrogenase: JCR23_16115.
- 5-Methyl-3-oxo-4-hexenoyl-CoA => 3-Methylcrotonyl-CoA. 5-Methyl-3-oxo-4-hexenoyl-CoA + CoA <=> 3-Methylcrotonyl-CoA + Acetyl-CoA (R08095, EC 2.3.1.16). Catalysed by acetyl-CoA acyltransferase: JCR23_00170.
